Pathway: One carbon pool by folate - Serratia sp. AS13
KEGG pathway sra00670
Organism: Serratia sp. AS13 (Prokaryotes > Bacteria > Enterobacteria > Serratia)
Genes are placed on KEGG's reference pathway by orthology. The organism may not use every step.
Class: Metabolism > Metabolism of cofactors and vitamins

Methionine degradation (module M00035, complete in this genome)
Step 1: L-Methionine => S-Adenosyl-L-methionine. Orthophosphate + Diphosphate + S-Adenosyl-L-methionine <=> ATP + L-Methionine + H2O (R00177, EC 2.5.1.6). Catalysed by S-adenosylmethionine synthetase: SerAS13_4183.
Step 2: S-Adenosyl-L-methionine => S-Adenosyl-L-homocysteine. S-Adenosyl-L-methionine + DNA cytosine <=> S-Adenosyl-L-homocysteine + 5-Methylcytosine in DNA (R04858, EC 2.1.1.37). Catalysed by DNA (cytosine-5)-methyltransferase 1: SerAS13_0510, SerAS13_2821, SerAS13_3432.
Step 3: S-Adenosyl-L-homocysteine => L-Homocysteine. S-Adenosyl-L-homocysteine + H2O <=> Adenosine + L-Homocysteine (R00192, EC 3.13.2.1). Catalysed by adenosylhomocysteinase: SerAS13_1317.
Step 4: L-Serine + L-Homocysteine => L-Cystathionine. L-Serine + L-Homocysteine <=> L-Cystathionine + H2O (R01290, EC 4.2.1.22). Catalysed by cystathionine beta-synthase: SerAS13_1601.

Betaine biosynthesis, choline => betaine (module M00555, complete in this genome)
Step 1: Choline => Betaine aldehyde. Choline + Acceptor <=> Betaine aldehyde + Reduced acceptor (R01025, EC 1.1.99.1). Catalysed by choline dehydrogenase: SerAS13_1487.
Step 2: Betaine aldehyde => Betaine. Betaine aldehyde + NAD+ + H2O <=> Betaine + NADH + 2 H+ (R02565, EC 1.2.1.8). Catalysed by betaine-aldehyde dehydrogenase: SerAS13_1486. Alternatively: Betaine aldehyde + NADP+ + H2O <=> Betaine + NADPH + 2 H+ (R02566, EC 1.2.1.8). Catalysed by betaine-aldehyde dehydrogenase: SerAS13_1486.

C1-unit interconversion, prokaryotes (module M00140, partly present)
Step 1: Tetrahydrofolate <=> 5,10-Methylenetetrahydrofolate. 5,10-Methylenetetrahydrofolate + Glycine + H2O <=> Tetrahydrofolate + L-Serine (R00945, EC 2.1.2.1). Catalysed by glycine hydroxymethyltransferase: SerAS13_3840.
Step 2: 5,10-Methylenetetrahydrofolate <=> 5,10-Methenyltetrahydrofolate. 5,10-Methylenetetrahydrofolate + NADP+ <=> 5,10-Methenyltetrahydrofolate + NADPH (R01220, EC 1.5.1.5). Catalysed by methylenetetrahydrofolate dehydrogenase (NADP+) / methenyltetrahydrofolate cyclohydrolase: SerAS13_1097.
Step 3: 5,10-Methenyltetrahydrofolate <=> 10-Formyltetrahydrofolate. 5,10-Methenyltetrahydrofolate + H2O <=> 10-Formyltetrahydrofolate + H+ (R01655, EC 3.5.4.9). Catalysed by methylenetetrahydrofolate dehydrogenase (NADP+) / methenyltetrahydrofolate cyclohydrolase: SerAS13_1097.
Step 4: 10-Formyltetrahydrofolate <=> Tetrahydrofolate. Reaction R00943. No gene is listed for this step.

Further reactions
  L-Cystathionine => L-Cysteine. L-Cystathionine + H2O <=> L-Cysteine + Ammonia + 2-Oxobutanoate (R01001, EC 4.4.1.1). Catalysed by cystathionine gamma-lyase: SerAS13_1600.
  5-Methyltetrahydrofolate <=> Tetrahydrofolate. 5-Methyltetrahydrofolate + L-Homocysteine <=> Tetrahydrofolate + L-Methionine (R00946, EC 2.1.1.13). Catalysed by 5-methyltetrahydrofolate--homocysteine methyltransferase: SerAS13_4593.
  Tetrahydrofolate <=> 5,10-Methylenetetrahydrofolate. [Protein]-S8-aminomethyldihydrolipoyllysine + Tetrahydrofolate <=> Dihydrolipoylprotein + 5,10-Methylenetetrahydrofolate + Ammonia (R04125, EC 2.1.2.10). Catalysed by glycine cleavage system T protein (aminomethyltransferase): SerAS13_4124.
  5,10-Methylenetetrahydrofolate <=> Dihydrofolate. dUMP + 5,10-Methylenetetrahydrofolate <=> Dihydrofolate + dTMP (R02101, EC 2.1.1.45). Catalysed by thymidylate synthase: SerAS13_4011.
  Dihydrofolate <=> Tetrahydrofolate. Tetrahydrofolate + NAD+ <=> Dihydrofolate + NADH + H+ (R00936, EC 1.5.1.3). Catalysed by dihydrofolate reductase: SerAS13_0654; dihydromonapterin reductase / dihydrofolate reductase: SerAS13_2585.
  Dihydrofolate <=> Tetrahydrofolate. Tetrahydrofolate + NADP+ <=> Dihydrofolate + NADPH + H+ (R00939, EC 1.5.1.3). Catalysed by dihydrofolate reductase: SerAS13_0654; dihydromonapterin reductase / dihydrofolate reductase: SerAS13_2585.
  5,10-Methylenetetrahydrofolate => 5-Methyltetrahydrofolate. 5-Methyltetrahydrofolate + NAD+ <=> 5,10-Methylenetetrahydrofolate + NADH + H+ (R07168, EC 1.5.1.54). Catalysed by methylenetetrahydrofolate reductase (NADH): SerAS13_4881.
  5,10-Methenyltetrahydrofolate => Folinic acid. Folinic acid <=> 5,10-Methenyltetrahydrofolate + H2O (R02300, EC 2.1.2.10). Catalysed by glycine cleavage system T protein (aminomethyltransferase): SerAS13_4124.
  Folinic acid => 5,10-Methenyltetrahydrofolate. ATP + Folinic acid + H+ <=> ADP + Orthophosphate + 5,10-Methenyltetrahydrofolate (R02301, EC 6.3.3.2). Catalysed by 5-formyltetrahydrofolate cyclo-ligase: SerAS13_4129.
  5,10-Methenyltetrahydrofolate => Tetrahydrofolate. 5'-Phosphoribosylglycinamide + 5,10-Methenyltetrahydrofolate + H2O <=> 5'-Phosphoribosyl-N-formylglycinamide + Tetrahydrofolate (R04326, EC 2.1.2.2). Catalysed by phosphoribosylglycinamide formyltransferase 1: SerAS13_3734.
  10-Formyltetrahydrofolate => Tetrahydrofolate. 10-Formyltetrahydrofolate + H2O <=> Formate + Tetrahydrofolate (R00944, EC 3.5.1.10). Catalysed by formyltetrahydrofolate deformylase: SerAS13_2746.
  10-Formyltetrahydrofolate <=> Tetrahydrofolate. 10-Formyltetrahydrofolate + 5'-Phosphoribosylglycinamide <=> Tetrahydrofolate + 5'-Phosphoribosyl-N-formylglycinamide (R04325, EC 2.1.2.2). Catalysed by phosphoribosylglycinamide formyltransferase 1: SerAS13_3734.
  10-Formyltetrahydrofolate <=> Tetrahydrofolate. 10-Formyltetrahydrofolate + 1-(5'-Phosphoribosyl)-5-amino-4-imidazolecarboxamide <=> Tetrahydrofolate + 1-(5'-Phosphoribosyl)-5-formamido-4-imidazolecarboxamide (R04560, EC 2.1.2.3). Catalysed by phosphoribosylaminoimidazolecarboxamide formyltransferase / IMP cyclohydrolase: SerAS13_0254.
  L-Homocysteine => L-Methionine. S-Methyl-L-methionine + L-Homocysteine <=> 2 L-Methionine (R11063, EC 2.1.1.10). Catalysed by homocysteine S-methyltransferase: SerAS13_3664.
  Folate => Tetrahydrofolate. Tetrahydrofolate + 2 NAD+ <=> Folate + 2 NADH + 2 H+ (R00937, EC 1.5.1.3). Catalysed by dihydrofolate reductase: SerAS13_0654.
  Folate => Tetrahydrofolate. Tetrahydrofolate + 2 NADP+ <=> Folate + 2 NADPH + 2 H+ (R00940, EC 1.5.1.3). Catalysed by dihydrofolate reductase: SerAS13_0654.
  Folate <=> Dihydrofolate. Dihydrofolate + NAD+ <=> Folate + NADH + H+ (R02235, EC 1.5.1.3). Catalysed by dihydrofolate reductase: SerAS13_0654.
  Folate <=> Dihydrofolate. Dihydrofolate + NADP+ <=> Folate + NADPH + H+ (R02236, EC 1.5.1.3). Catalysed by dihydrofolate reductase: SerAS13_0654.

Other genes on the map
  SerAS13_4122: Glycine dehydrogenase (decarboxylating) [K00281; EC 1.4.4.2]
  SerAS13_3303: dihydrolipoamide dehydrogenase [K00382; EC 1.8.1.4]
  SerAS13_4213: dihydrolipoamide dehydrogenase [K00382; EC 1.8.1.4]
  SerAS13_4872: Dihydrolipoyl dehydrogenase [K00382; EC 1.8.1.4]
  SerAS13_4123: Glycine cleavage system H protein [K02437]

Modules complete in this genome
  Tetrahydrofolate biosynthesis, GTP => THF (M00126)
  Methionine degradation (M00035)
  Cysteine biosynthesis, homocysteine + serine => cysteine (M00338)
  Betaine biosynthesis, choline => betaine (M00555)
  Glycine cleavage system (M00621)
